iFF708 (Sophlechim/Modelagem-in-silico-de-plataformas-microbianas-em-escala-gen-mica): Transport, extracellular (part 2 of 2)
Organism: Saccharomyces cerevisiae S288C
282 reactions and 75 genes.

140. Purine-cytosine permease FCY2
   adenine_C5H5N5 [extracellular space] + H(+) [extracellular space] → adenine_C5H5N5 [cytosol]
   Genes: FCY2 [YER056C]

141. Transport of citrate, extracellular
   H(+) [extracellular space] + citrate_C6H8O7 [extracellular space] ⇌ citrate_C6H8O7 [cytosol]

142. Transport of deoxyuridine, extracellular
   deoxyuridine_C9H12N2O5 [extracellular space] + H(+) [extracellular space] → deoxyuridine_C9H12N2O5 [cytosol]

143. Transport of deoxycytidine, extracellular
   deoxycytidine_C9H13N3O4 [extracellular space] + H(+) [extracellular space] → deoxycytidine_C9H13N3O4 [cytosol]

144. Transport of cytidine, extracellular
   H(+) [extracellular space] + cytidine_C9H13N3O5 [extracellular space] → cytidine_C9H13N3O5 [cytosol]

145. Transport of glucosamine, extracellular
   glucosamine_C6H13NO5 [extracellular space] + H(+) [extracellular space] ⇌ glucosamine_C6H13NO5 [cytosol]

146. Transport of adenosine, extracellular
   H(+) [extracellular space] + adenosine_C10H13N5O4 [extracellular space] → adenosine_C10H13N5O4 [cytosol]

147. Transport of glucitol, extracellular
   H(+) [extracellular space] + L-glucitol_C6H14O6 [extracellular space] → L-glucitol_C6H14O6 [cytosol]

148. ATP-dependent permease AUS1
   zymosterol_C27H44O [extracellular space] ⇌ zymosterol_C27H44O [cytosol]
   Genes: AUS1 [YOR011W]

149. ATP-dependent permease AUS1
   ergosterol_C28H44O [extracellular space] ⇌ ergosterol_C28H44O [cytosol]
   Genes: AUS1 [YOR011W]

150. Transport of deoxyinosine, extracellular
   H(+) [extracellular space] + deoxyinosine_C10H12N4O4 [extracellular space] → deoxyinosine_C10H12N4O4 [cytosol]

151. Hexose transporter HXT17
   alpha-D-mannose_C6H12O6 [extracellular space] → alpha-D-mannose_C6H12O6 [cytosol]
   Genes: HXT17 [YNR072W]

152. Hexose transporter HXT17
   D-fructose_C6H12O6 [extracellular space] → D-fructose_C6H12O6 [cytosol]
   Genes: HXT17 [YNR072W]

153. Hexose transporter HXT17
   alpha-D-glucose_C6H12O6 [extracellular space] → alpha-D-glucose_C6H12O6 [cytosol]
   Genes: HXT17 [YNR072W]

154. Transport of deoxyadenosine, extracellular
   H(+) [extracellular space] + deoxyadenosine_C10H13N5O3 [extracellular space] → deoxyadenosine_C10H13N5O3 [cytosol]

155. Vitamin B6 transporter TPN1
   adenine_C5H5N5 [extracellular space] + H(+) [extracellular space] → adenine_C5H5N5 [cytosol]
   Genes: TPN1 [YGL186C]

156. Vitamin B6 transporter TPN1
   H(+) [extracellular space] + cytosine_C4H5N3O [extracellular space] → cytosine_C4H5N3O [cytosol]
   Genes: TPN1 [YGL186C]

157. Transport of deoxyguanosine, extracellular
   H(+) [extracellular space] + deoxyguanosine_C10H13N5O4 [extracellular space] → deoxyguanosine_C10H13N5O4 [cytosol]

158. Thiamine transporter
   H(+) [extracellular space] + thiamin_C12H17N4OS [extracellular space] → thiamin_C12H17N4OS [cytosol]
   Genes: THI7 [YLR237W]

159. Transport of trehalose, extracellular
   H(+) [extracellular space] + alpha,alpha-trehalose_C12H22O11 [extracellular space] → alpha,alpha-trehalose_C12H22O11 [cytosol]

160. Arginine permease
   H(+) [extracellular space] + L-ornithine_C5H12N2O2 [extracellular space] ⇌ L-ornithine_C5H12N2O2 [cytosol]
   Genes: CAN1 [YEL063C]

161. General amino-acid permease GAP1
   H(+) [extracellular space] + L-ornithine_C5H12N2O2 [extracellular space] ⇌ L-ornithine_C5H12N2O2 [cytosol]
   Genes: GAP1 [YKR039W]

162. Arginine permease
   L-arginine_C6H14N4O2 [extracellular space] + H(+) [extracellular space] ⇌ L-arginine_C6H14N4O2 [cytosol]
   Genes: CAN1 [YEL063C]

163. General amino-acid permease GAP1
   L-arginine_C6H14N4O2 [extracellular space] + H(+) [extracellular space] ⇌ L-arginine_C6H14N4O2 [cytosol]
   Genes: GAP1 [YKR039W]

164. Basic amino-acid permease
   L-arginine_C6H14N4O2 [extracellular space] + H(+) [extracellular space] ⇌ L-arginine_C6H14N4O2 [cytosol]
   Genes: ALP1 [YNL270C]

165. Hexose transporter HXT15
   alpha-D-glucose_C6H12O6 [extracellular space] → alpha-D-glucose_C6H12O6 [cytosol]
   Genes: HXT15 [YDL245C]

166. Hexose transporter HXT15
   alpha-D-mannose_C6H12O6 [extracellular space] → alpha-D-mannose_C6H12O6 [cytosol]
   Genes: HXT15 [YDL245C]

167. Hexose transporter HXT15
   D-fructose_C6H12O6 [extracellular space] → D-fructose_C6H12O6 [cytosol]
   Genes: HXT15 [YDL245C]

168. Transport of ribose, extracellular
   H(+) [extracellular space] + D-ribose_C5H10O5 [extracellular space] → D-ribose_C5H10O5 [cytosol]

169. Pantothenate transporter FEN2
   H(+) [extracellular space] + (R)-pantothenate_C9H17NO5 [extracellular space] ⇌ (R)-pantothenate_C9H17NO5 [cytosol]
   Genes: FEN2 [YCR028C]

170. Allantoin permease
   allantoin_C4H6N4O3 [extracellular space] → allantoin_C4H6N4O3 [cytosol]
   Genes: DAL4 [YIR028W]

171. Allantoate permease
   allantoate_C4H8N4O4 [extracellular space] → allantoate_C4H8N4O4 [cytosol]
   Genes: DAL5 [YJR152W]

172. High-affinity glucose transporter HXT2
   alpha-D-glucose_C6H12O6 [extracellular space] → alpha-D-glucose_C6H12O6 [cytosol]
   Genes: HXT2 [YMR011W]

173. High-affinity glucose transporter HXT2
   D-fructose_C6H12O6 [extracellular space] → D-fructose_C6H12O6 [cytosol]
   Genes: HXT2 [YMR011W]

174. High-affinity glucose transporter HXT2
   alpha-D-mannose_C6H12O6 [extracellular space] → alpha-D-mannose_C6H12O6 [cytosol]
   Genes: HXT2 [YMR011W]

175. Uridine permease
   H(+) [extracellular space] + uridine_C9H12N2O6 [extracellular space] → uridine_C9H12N2O6 [cytosol]
   Genes: FUI1 [YBL042C]

176. Uridine permease
   H(+) [extracellular space] + uridine_C9H12N2O6 [extracellular space] → uridine_C9H12N2O6 [cytosol]
   Genes: FUI1 [YBL042C]

177. Uridine permease
   H(+) [extracellular space] + uridine_C9H12N2O6 [extracellular space] → uridine_C9H12N2O6 [cytosol]
   Genes: FUI1 [YBL042C]

178. General amino acid permease AGP1
   H(+) [extracellular space] + L-threonine_C4H9NO3 [extracellular space] ⇌ L-threonine_C4H9NO3 [cytosol]
   Genes: AGP1 [YCL025C]

179. General amino-acid permease GAP1
   H(+) [extracellular space] + L-threonine_C4H9NO3 [extracellular space] ⇌ L-threonine_C4H9NO3 [cytosol]
   Genes: GAP1 [YKR039W]

180. High-affinity glutamine permease
   H(+) [extracellular space] + L-threonine_C4H9NO3 [extracellular space] ⇌ L-threonine_C4H9NO3 [cytosol]
   Genes: GNP1 [YDR508C]

181. Valine/tyrosine/tryptophan amino-acid permease
   H(+) [extracellular space] + L-threonine_C4H9NO3 [extracellular space] ⇌ L-threonine_C4H9NO3 [cytosol]
   Genes: TAT1 [YBR069C]

182. Transport of deoxyadenosine, extracellular
   H(+) [extracellular space] + deoxyadenosine_C10H13N5O3 [extracellular space] → deoxyadenosine_C10H13N5O3 [cytosol]

183. Transport of melibiose, extracellular
   H(+) [extracellular space] + melibiose_C12H22O11 [extracellular space] → melibiose_C12H22O11 [cytosol]

184. Hexose transporter HXT13
   alpha-D-mannose_C6H12O6 [extracellular space] → alpha-D-mannose_C6H12O6 [cytosol]
   Genes: HXT13 [YEL069C]

185. Hexose transporter HXT13
   D-fructose_C6H12O6 [extracellular space] → D-fructose_C6H12O6 [cytosol]
   Genes: HXT13 [YEL069C]

186. Hexose transporter HXT13
   alpha-D-glucose_C6H12O6 [extracellular space] → alpha-D-glucose_C6H12O6 [cytosol]
   Genes: HXT13 [YEL069C]

187. Transport of thymidine, extracellular
   H(+) [extracellular space] + thymidine_C10H14N2O5 [extracellular space] → thymidine_C10H14N2O5 [cytosol]

188. Transport of mannitol, extracellular
   H(+) [extracellular space] + D-mannitol_C6H14O6 [extracellular space] → D-mannitol_C6H14O6 [cytosol]

189. Hexose transporter HXT14
   D-galactose_C6H12O6 [extracellular space] → D-galactose_C6H12O6 [cytosol]
   Genes: HXT14 [YNL318C]

190. Transport of rhamnose, extracellular
   H(+) [extracellular space] + D-rhamnose_C6H12O5 [extracellular space] → D-rhamnose_C6H12O5 [cytosol]

191. Plasma membrane ATPase 2, EC 3.6.3.6
   ATP_C10H16N5O13P3 [cytosol] → H(+) [extracellular space] + phosphate_H3O4P [cytosol] + ADP_C10H15N5O10P2 [cytosol]
   Genes: PMA2 [YPL036W]

192. Plasma membrane ATPase 1, EC 3.6.3.6
   ATP_C10H16N5O13P3 [cytosol] → H(+) [extracellular space] + phosphate_H3O4P [cytosol] + ADP_C10H15N5O10P2 [cytosol]
   Genes: PMA1 [YGL008C]

193. Transport of deoxycytidine, extracellular
   deoxycytidine_C9H13N3O4 [extracellular space] + H(+) [extracellular space] → deoxycytidine_C9H13N3O4 [cytosol]

194. Transport of N-acetylglucosamine, extracellular
   H(+) [extracellular space] + N-acetyl-D-glucosamine_C8H15NO6 [extracellular space] → N-acetyl-D-glucosamine_C8H15NO6 [cytosol]

195. General amino-acid permease GAP1
   H(+) [extracellular space] + L-proline_C5H9NO2 [extracellular space] ⇌ L-proline_C5H9NO2 [cytosol]
   Genes: GAP1 [YKR039W]

196. Proline-specific permease
   H(+) [extracellular space] + L-proline_C5H9NO2 [extracellular space] ⇌ L-proline_C5H9NO2 [cytosol]
   Genes: PUT4 [YOR348C]

197. Purine-cytosine permease FCY21
   adenine_C5H5N5 [extracellular space] + H(+) [extracellular space] → adenine_C5H5N5 [cytosol]
   Genes: FCY21 [YER060W]

198. Purine-cytosine permease FCY21
   H(+) [extracellular space] + cytosine_C4H5N3O [extracellular space] → cytosine_C4H5N3O [cytosol]
   Genes: FCY21 [YER060W]

199. Transport of glyceraldehyde, extracellular
   glycolaldehyde_C2H4O2 [extracellular space] ⇌ glycolaldehyde_C2H4O2 [cytosol]

200. High-affinity hexose transporter HXT6
   alpha-D-glucose_C6H12O6 [extracellular space] → alpha-D-glucose_C6H12O6 [cytosol]
   Genes: HXT6 [YDR343C]

201. High-affinity hexose transporter HXT6
   D-fructose_C6H12O6 [extracellular space] → D-fructose_C6H12O6 [cytosol]
   Genes: HXT6 [YDR343C]

202. High-affinity hexose transporter HXT6
   alpha-D-mannose_C6H12O6 [extracellular space] → alpha-D-mannose_C6H12O6 [cytosol]
   Genes: HXT6 [YDR343C]

203. General amino-acid permease GAP1
   L-lysine_C6H14N2O2 [extracellular space] + H(+) [extracellular space] ⇌ L-lysine_C6H14N2O2 [cytosol]
   Genes: GAP1 [YKR039W]

204. Lysine-specific permease
   L-lysine_C6H14N2O2 [extracellular space] + H(+) [extracellular space] ⇌ L-lysine_C6H14N2O2 [cytosol]
   Genes: LYP1 [YNL268W]

205. ATP drain flux for constant maintanence requirements
   ATP_C10H16N5O13P3 → phosphate_H3O4P + ADP_C10H15N5O10P2  (cytosol)

206. Hexose transporter HXT10
   D-galactose_C6H12O6 [extracellular space] → D-galactose_C6H12O6 [cytosol]
   Genes: HXT10 [YFL011W]

207. Hexose transporter HXT10
   alpha-D-glucose_C6H12O6 [extracellular space] → alpha-D-glucose_C6H12O6 [cytosol]
   Genes: HXT10 [YFL011W]

208. Hexose transporter HXT10
   alpha-D-mannose_C6H12O6 [extracellular space] → alpha-D-mannose_C6H12O6 [cytosol]
   Genes: HXT10 [YFL011W]

209. Hexose transporter HXT10
   D-fructose_C6H12O6 [extracellular space] → D-fructose_C6H12O6 [cytosol]
   Genes: HXT10 [YFL011W]

210. Low-affinity glucose transporter HXT4
   alpha-D-glucose_C6H12O6 [extracellular space] → alpha-D-glucose_C6H12O6 [cytosol]
   Genes: HXT4 [YHR092C]

211. Transport of fatty acids, extracellular
   stearic acid_C18H36O2 [extracellular space] → stearic acid_C18H36O2 [cytosol]

212. Low-affinity glucose transporter HXT4
   alpha-D-glucose_C6H12O6 [extracellular space] → alpha-D-glucose_C6H12O6 [cytosol]
   Genes: HXT4 [YHR092C]

213. Low-affinity glucose transporter HXT4
   D-fructose_C6H12O6 [extracellular space] → D-fructose_C6H12O6 [cytosol]
   Genes: HXT4 [YHR092C]

214. Low-affinity glucose transporter HXT4
   alpha-D-mannose_C6H12O6 [extracellular space] → alpha-D-mannose_C6H12O6 [cytosol]
   Genes: HXT4 [YHR092C]

215. General amino acid permease AGP2
   carnitinium_C7H15NO3 [extracellular space] ⇌ carnitinium_C7H15NO3 [cytosol]
   Genes: AGP2 [YBR132C]

216. Glycerol uptake/efflux facilitator protein
   glycerol_C3H8O3 [extracellular space] ⇌ glycerol_C3H8O3 [cytosol]
   Genes: FPS1 [YLL043W]

217. Plasma membrane ATPase proteolipid 2
   ATP_C10H16N5O13P3 [cytosol] → H(+) [extracellular space] + phosphate_H3O4P [cytosol] + ADP_C10H15N5O10P2 [cytosol]
   Genes: PMP2 [YEL017C-A]

218. Plasma membrane ATPase proteolipid 1
   ATP_C10H16N5O13P3 [cytosol] → H(+) [extracellular space] + phosphate_H3O4P [cytosol] + ADP_C10H15N5O10P2 [cytosol]
   Genes: PMP1 [YCR024C-A]

219. Dicarboxylic amino acid permease
   glycine_C2H5NO2 [extracellular space] + H(+) [extracellular space] ⇌ glycine_C2H5NO2 [cytosol]
   Genes: DIP5 [YPL265W]

220. Tryptophan permease
   glycine_C2H5NO2 [extracellular space] + H(+) [extracellular space] ⇌ glycine_C2H5NO2 [cytosol]
   Genes: TAT2 [YOL020W]

221. General amino-acid permease GAP1
   glycine_C2H5NO2 [extracellular space] + H(+) [extracellular space] ⇌ glycine_C2H5NO2 [cytosol]
   Genes: GAP1 [YKR039W]

222. Proline-specific permease
   glycine_C2H5NO2 [extracellular space] + H(+) [extracellular space] ⇌ glycine_C2H5NO2 [cytosol]
   Genes: PUT4 [YOR348C]

223. Transport of deoxyuridine, extracellular
   deoxyuridine_C9H12N2O5 [extracellular space] + H(+) [extracellular space] → deoxyuridine_C9H12N2O5 [cytosol]

224. S-adenosylmethionine permease SAM3
   H(+) [extracellular space] + S-adenosyl-L-methionine_C15H22N6O5S [extracellular space] → S-adenosyl-L-methionine_C15H22N6O5S [cytosol]
   Genes: SAM3 [YPL274W]

225. GABA-specific permease
   5-aminolevulinate_C5H9NO3 [extracellular space] + H(+) [extracellular space] → 5-aminolevulinate_C5H9NO3 [cytosol]
   Genes: UGA4 [YDL210W]

226. GABA-specific permease
   gamma-aminobutyrate_C4H9NO2 [extracellular space] + H(+) [extracellular space] → gamma-aminobutyrate_C4H9NO2 [cytosol]
   Genes: UGA4 [YDL210W]

227. Transport of methane, extracellular
   methane_CH4 [extracellular space] ⇌ methane_CH4 [cytosol]

228. Choline transport protein
   H(+) [extracellular space] + choline_C5H14NO [extracellular space] → choline_C5H14NO [cytosol]
   Genes: HNM1 [YGL077C]

229. Putative thiamine transporter YOR192C
   H(+) [extracellular space] + thiamin_C12H17N4OS [extracellular space] → thiamin_C12H17N4OS [cytosol]
   Genes: THI72 [YOR192C]

230. Transport of acetaldehyde, extracellular
   acetaldehyde_C2H4O [extracellular space] ⇌ acetaldehyde_C2H4O [cytosol]

231. Transport of dTTP, extracellular
   dTTP_C10H17N2O14P3 [extracellular space] ⇌ dTTP_C10H17N2O14P3 [cytosol]

232. Hexose transporter HXT8
   D-fructose_C6H12O6 [extracellular space] → D-fructose_C6H12O6 [cytosol]
   Genes: HXT8 [YJL214W]

233. Hexose transporter HXT8
   alpha-D-mannose_C6H12O6 [extracellular space] → alpha-D-mannose_C6H12O6 [cytosol]
   Genes: HXT8 [YJL214W]

234. Hexose transporter HXT8
   alpha-D-glucose_C6H12O6 [extracellular space] → alpha-D-glucose_C6H12O6 [cytosol]
   Genes: HXT8 [YJL214W]

235. Transport of adenosine 3',5'-bisphosphate, extracellular
   adenosine 3',5'-bisphosphate_C10H15N5O10P2 [extracellular space] ⇌ adenosine 3',5'-bisphosphate_C10H15N5O10P2 [cytosol]

236. S-methylmethionine permease 1
   H(+) [extracellular space] + S-methyl-L-methionine_C6H13NO2S [extracellular space] → S-methyl-L-methionine_C6H13NO2S [cytosol]
   Genes: MMP1 [YLL061W]

237. Transport of nucleosides and deoxynucleoside, extracellular
   H(+) [extracellular space] + deoxyinosine_C10H12N4O4 [extracellular space] → deoxyinosine_C10H12N4O4 [cytosol]

238. Transport of spermidine, extracellular
   H(+) [extracellular space] + spermidine_C7H19N3 [extracellular space] → spermidine_C7H19N3 [cytosol]

239. Transport of nucleosides and deoxynucleoside, extracellular
   H(+) [extracellular space] + thymidine_C10H14N2O5 [extracellular space] → thymidine_C10H14N2O5 [cytosol]

240. Transport of putrescine, extracellular
   H(+) [extracellular space] + putrescine_C4H12N2 [extracellular space] → putrescine_C4H12N2 [cytosol]

241. Transport of nucleosides and deoxynucleoside, extracellular
   H(+) [extracellular space] + deoxyadenosine_C10H13N5O3 [extracellular space] → deoxyadenosine_C10H13N5O3 [cytosol]

242. Transport of adenosine, extracellular
   H(+) [extracellular space] + adenosine_C10H13N5O4 [extracellular space] → adenosine_C10H13N5O4 [cytosol]

243. Sulfate permease 2
   sulfate_H2O4S [extracellular space] → sulfate_H2O4S [cytosol]
   Genes: SUL2 [YLR092W]

244. Sulfate permease 1
   sulfate_H2O4S [extracellular space] → sulfate_H2O4S [cytosol]
   Genes: SUL1 [YBR294W]

245. Na(+)/H(+) antiporter
   sodium [extracellular space] ⇌ H(+) [extracellular space] + sodium [cytosol]
   Genes: NHA1 [YLR138W]

246. Transport of nucleosides and deoxynucleoside, extracellular
   H(+) [extracellular space] + deoxyguanosine_C10H13N5O4 [extracellular space] → deoxyguanosine_C10H13N5O4 [cytosol]

247. Transport of nicotinamide mononucleotide, extracellular
   H(+) [extracellular space] + nicotinamide mononucleotide_C11H15N2O8P [extracellular space] → NMN_C11H15N2O8P [cytosol]

248. Transport of nucleosides and deoxynucleoside, extracellular
   H(+) [extracellular space] + guanosine_C10H13N5O5 [extracellular space] → guanosine_C10H13N5O5 [cytosol]

249. Peptide transporter PTR2
   H(+) [extracellular space] + dipeptide_C4H6N2O3R2 [extracellular space] → dipeptide_C4H6N2O3R2 [cytosol]
   Genes: PTR2 [YKR093W]

250. Peptide transporter PTR2
   H(+) [extracellular space] + peptide [extracellular space] → peptide [cytosol]
   Genes: PTR2 [YKR093W]

251. Peptide transporter PTR2
   H(+) [extracellular space] + oligopeptide [extracellular space] → oligopeptide [cytosol]
   Genes: PTR2 [YKR093W]

252. Transport of nucleosides and deoxynucleoside, extracellular
   H(+) [extracellular space] + adenosine_C10H13N5O4 [extracellular space] → adenosine_C10H13N5O4 [cytosol]

253. Proline-specific permease
   gamma-aminobutyrate_C4H9NO2 [extracellular space] + H(+) [extracellular space] → gamma-aminobutyrate_C4H9NO2 [cytosol]
   Genes: PUT4 [YOR348C]

254. Transport of nucleosides and deoxynucleoside, extracellular
   inosine_C10H12N4O5 [extracellular space] + H(+) [extracellular space] → inosine_C10H12N4O5 [cytosol]

255. Transport of D-xylose, extracellular
   D-xylose_C5H10O5 [extracellular space] ⇌ D-xylose_C5H10O5 [cytosol]

256. Hexose transporter HXT16
   alpha-D-mannose_C6H12O6 [extracellular space] → alpha-D-mannose_C6H12O6 [cytosol]
   Genes: HXT16 [YJR158W]

257. Hexose transporter HXT16
   D-fructose_C6H12O6 [extracellular space] → D-fructose_C6H12O6 [cytosol]
   Genes: HXT16 [YJR158W]

258. Uncharacterized sulfate permease
   sulfate_H2O4S [extracellular space] → sulfate_H2O4S [cytosol]
   Genes: VSB1 [YGR125W]

259. Hexose transporter HXT16
   alpha-D-glucose_C6H12O6 [extracellular space] → alpha-D-glucose_C6H12O6 [cytosol]
   Genes: HXT16 [YJR158W]

260. Transport of nucleosides and deoxynucleoside, extracellular
   H(+) [extracellular space] + cytidine_C9H13N3O5 [extracellular space] → cytidine_C9H13N3O5 [cytosol]

261. Low-affinity glucose transporter HXT1
   alpha-D-glucose_C6H12O6 [extracellular space] → alpha-D-glucose_C6H12O6 [cytosol]
   Genes: HXT1 [YHR094C]

262. Low-affinity glucose transporter HXT1
   D-fructose_C6H12O6 [extracellular space] → D-fructose_C6H12O6 [cytosol]
   Genes: HXT1 [YHR094C]

263. Low-affinity glucose transporter HXT1
   alpha-D-mannose_C6H12O6 [extracellular space] → alpha-D-mannose_C6H12O6 [cytosol]
   Genes: HXT1 [YHR094C]

264. Transport of a-methylglucoside, extracellular
   methylglucoside_C7H14O6 [extracellular space] ⇌ methylglucoside_C7H14O6 [cytosol]

265. Transport of thymidine, extracellular
   H(+) [extracellular space] + thymidine_C10H14N2O5 [extracellular space] → thymidine_C10H14N2O5 [cytosol]

266. Transport of arabinose (low affinity), extracellular
   D-arabinose_C5H10O5 [extracellular space] ⇌ D-arabinose_C5H10O5 [cytosol]

267. Maltose permease MAL31
   malate_C4H6O5 [extracellular space] + H(+) [extracellular space] ⇌ malate_C4H6O5 [cytosol]
   Genes: MAL31 [YBR298C]

268. a-ketoglutarate/malate translocator, extracellular
   malate_C4H6O5 [extracellular space] + 2-oxoglutarate_C5H6O5 [cytosol] ⇌ 2-oxoglutarate_C5H6O5 [extracellular space] + malate_C4H6O5 [cytosol]

269. Transport of a-ketoglutarate, extracellular
   2-oxoglutarate_C5H6O5 [extracellular space] + H(+) [extracellular space] ⇌ 2-oxoglutarate_C5H6O5 [cytosol]

270. Transport of sorbose, extracellular
   sorbose_C6H12O6 [extracellular space] ⇌ sorbose_C6H12O6 [cytosol]

271. Urea active transporter
   2 H(+) [extracellular space] + urea_CH4N2O [extracellular space] ⇌ urea_CH4N2O [cytosol]
   Genes: DUR3 [YHL016C]

272. Galactose transporter
   alpha-D-glucose_C6H12O6 [extracellular space] → alpha-D-glucose_C6H12O6 [cytosol]
   Genes: GAL2 [YLR081W]

273. Transport of cytidine, extracellular
   H(+) [extracellular space] + cytidine_C9H13N3O5 [extracellular space] → cytidine_C9H13N3O5 [cytosol]

274. Sugar transporter STL1
   alpha-D-glucose_C6H12O6 [extracellular space] → alpha-D-glucose_C6H12O6 [cytosol]
   Genes: STL1 [YDR536W]

275. Sugar transporter STL1
   D-galactose_C6H12O6 [extracellular space] → D-galactose_C6H12O6 [cytosol]
   Genes: STL1 [YDR536W]

276. Transport of nucleosides and deoxynucleoside, extracellular
   deoxycytidine_C9H13N3O4 [extracellular space] + H(+) [extracellular space] → deoxycytidine_C9H13N3O4 [cytosol]

277. Uracil permease
   uracil_C4H4N2O2 [extracellular space] + H(+) [extracellular space] → uracil_C4H4N2O2 [cytosol]
   Genes: FUR4 [YBR021W]

278. Transport of guanosine, extracellular
   H(+) [extracellular space] + guanosine_C10H13N5O5 [extracellular space] → guanosine_C10H13N5O5 [cytosol]

279. Transport of xanthosine, extracellular
   xanthosine_C10H12N4O6 [extracellular space] + H(+) [extracellular space] → xanthosine_C10H12N4O6 [cytosol]

280. Transport of sucrose, extracellular
   H(+) [extracellular space] + sucrose_C12H22O11 [extracellular space] → sucrose_C12H22O11 [cytosol]

281. Transport of inosine, extracellular
   inosine_C10H12N4O5 [extracellular space] + H(+) [extracellular space] → inosine_C10H12N4O5 [cytosol]

282. Maltase permease
   H(+) [extracellular space] + maltose_C12H22O11 [extracellular space] → maltose_C12H22O11 [cytosol]